A KEGG organism pathway
Organism: Shigella sp. PIB (Prokaryotes > Bacteria > Enterobacteria > Shigella)
Derived from the reference map by orthology, which does not show that the pathway is active here.
Only part of this genome's gene assignments is listed here.

Reactions
Succinate + Quinone => Fumarate + Hydroquinone. Quinone + Succinate <=> Hydroquinone + Fumarate (R02164, EC 1.3.5.1). Catalysed by succinate dehydrogenase flavoprotein subunit: sdhA (LXH19_15325); succinate dehydrogenase iron-sulfur subunit: sdhB (LXH19_15320); succinate dehydrogenase cytochrome b subunit: sdhC (LXH19_15335); succinate dehydrogenase membrane anchor subunit: sdhD (LXH19_15330); succinate dehydrogenase flavoprotein subunit: frdA (LXH19_20025); succinate dehydrogenase iron-sulfur subunit: frdB (LXH19_20030); succinate dehydrogenase subunit C: frdC (LXH19_20035); succinate dehydrogenase subunit D: frdD (LXH19_20040).
Ubiquinone + NADH + H+ => Ubiquinol + NAD+. Ubiquinone + NADH + H+ + 4 H+ <=> Ubiquinol + NAD+ + 4 H+ (R11945, EC 7.1.1.2). Catalysed by NADH-quinone oxidoreductase subunit A: nuoA (LXH19_07635); NADH-quinone oxidoreductase subunit B: nuoB (LXH19_07640); NADH-quinone oxidoreductase subunit E: nuoE (LXH19_07650); NADH-quinone oxidoreductase subunit F: nuoF (LXH19_07655); NADH-quinone oxidoreductase subunit G: nuoG (LXH19_07660); NADH-quinone oxidoreductase subunit H: nuoH (LXH19_07665); NADH-quinone oxidoreductase subunit I: nuoI (LXH19_07670); NADH-quinone oxidoreductase subunit J: nuoJ (LXH19_07675); NADH-quinone oxidoreductase subunit K: nuoK (LXH19_07680); NADH-quinone oxidoreductase subunit L: nuoL (LXH19_07685); NADH-quinone oxidoreductase subunit M: nuoM (LXH19_07690); NADH-quinone oxidoreductase subunit N: nuoN (LXH19_07695).

Other genes on the map
cydX (LXH19_15225): cytochrome bd-I ubiquinol oxidase subunit X [K00424; EC 7.1.1.7]
appC (LXH19_13720): cytochrome bd ubiquinol oxidase subunit I [K00425; EC 7.1.1.7]
cydA (LXH19_15235): cytochrome bd ubiquinol oxidase subunit I [K00425; EC 7.1.1.7]
appB (LXH19_13715): cytochrome bd ubiquinol oxidase subunit II [K00426; EC 7.1.1.7]
cydB (LXH19_15230): cytochrome bd ubiquinol oxidase subunit II [K00426; EC 7.1.1.7]
ppk1 (LXH19_06600): polyphosphate kinase [K00937; EC 2.7.4.1]
ppa (LXH19_19640): inorganic pyrophosphatase [K01507; EC 3.6.1.1]
atpB (LXH19_22185): F-type H+-transporting ATPase subunit a [K02108]
atpF (LXH19_22195): F-type H+-transporting ATPase subunit b [K02109]
atpE (LXH19_22190): F-type H+-transporting ATPase subunit c [K02110]
atpA (LXH19_22205): F-type H+/Na+-transporting ATPase subunit alpha [K02111; EC 7.1.2.2, 7.2.2.1]
atpD (LXH19_22215): F-type H+/Na+-transporting ATPase subunit beta [K02112; EC 7.1.2.2, 7.2.2.1]
atpH (LXH19_22200): F-type H+-transporting ATPase subunit delta [K02113]
atpC (LXH19_22220): F-type H+-transporting ATPase subunit epsilon [K02114]
atpG (LXH19_22210): F-type H+-transporting ATPase subunit gamma [K02115]
cyoE (LXH19_16585): heme o synthase [K02257; EC 2.5.1.141]
cyoA (LXH19_16565): cytochrome o ubiquinol oxidase subunit II [K02297; EC 7.1.1.3]
cyoB (LXH19_16570): cytochrome o ubiquinol oxidase subunit I [K02298; EC 7.1.1.3]
ndh (LXH19_13145): NADH:quinone reductase (non-electrogenic) [K03885; EC 1.6.5.9]
cbdX (LXH19_13710): cytochrome bd-II ubiquinol oxidase subunit AppX [K22501; EC 7.1.1.7]

Name of this pathway: Oxidative phosphorylation - Shigella sp. PIB
KEGG pathway shig00190
Class: Metabolism > Energy metabolism

Modules complete in this genome
Fumarate reductase, prokaryotes (M00150)
Cytochrome bd ubiquinol oxidase (M00153)
NADH:quinone oxidoreductase, prokaryotes (M00144)
Succinate dehydrogenase, prokaryotes (M00149)
F-type ATPase, prokaryotes and chloroplasts (M00157)
